AGORA2 Klebsiella pneumoniae ATCC BAA 2146: Inositol phosphate metabolism
Organism: Klebsiella pneumoniae ATCC BAA 2146
17 reactions and 22 genes.
Reactions are grouped by the subsystem they have in other AGORA2 strains.

1. 1-Phosphatidyl-1D-Myo-Inositol-3, 4-Bisphosphate 4-Phosphohydrolase (HMR_6549), EC 3.1.3.66
   H2O + 1-phosphatidyl-1D-myo-inositol 3,4-bisphosphate(5-) → 1-phosphatidyl-1D-myo-inositol 3-phosphate(3-) + phosphate  (cytoplasm)
   Genes: G000_RS02640
   Rhea 17196; KEGG R07299

2. Phosphatidylinositol-3, 4, 5-Trisphosphate 3-Phosphatase (HMR_6550), EC 3.1.3.67
   H2O + 1-phosphatidyl-1D-myo-inositol 3,4-bisphosphate(5-) → 1-phosphatidyl-1D-myo-inositol 4-phosphate(3-) + phosphate  (cytoplasm)
   Genes: WP_004140335.1

3. ATP:1-phosphatidyl-1D-myo-inositol-4-phosphate 5-phosphotransferase (PMIPPT)
   ATP + 1-phosphatidyl-1D-myo-inositol 4-phosphate(3-) ⇌ ADP + H+ + phosphatidylinositol 4,5-bisphosphate  (cytoplasm)
   Genes: WP_002920267.1

4. Inositol-1, 3-Bisphosphate 3-Phosphatase (MI13PP), EC 3.1.3.64
   H2O + 1D-myo-Inositol 1,3-bisphosphate → 1D-myo-inositol 1-phosphate(2-) + phosphate  (cytoplasm)
   Genes: WP_004140335.1
   MetaNetX MNXR101563

5. Myo-Inositol 1-Phosphatase (MI1PP), EC 3.1.3.25
   H2O + 1D-myo-inositol 1-phosphate(2-) → myo-inositol + phosphate  (cytoplasm)
   Genes: G000_RS11595 or G000_RS03400 or G000_RS22565
   Rhea 27673; KEGG R01185; MetaNetX MNXR101570

6. inositol 2 dehydrogenase (INS2D), EC 1.1.1.18
   myo-inositol + NAD+ → 2-Inosose + H+ + NADH  (cytoplasm)
   Genes: G000_RS23265 or G000_RS23255 or WP_004152192.1
   MetaNetX MNXR3109

7. 2-Inosose dehydratase (2INSD), EC 4.2.1.44
   2-Inosose → D-2,3-Diketo 4-deoxy-epi-inositol + H2O  (cytoplasm)
   Genes: G000_RS02290 or G000_RS23270 or G000_RS17190
   MetaNetX MNXR73960

8. D-2,3-Diketo 4-deoxy-epi-inositol dehydratase (DKDID), EC 3.7.1
   D-2,3-Diketo 4-deoxy-epi-inositol + H2O → 2-deoxy-5-keto-D-gluconic acid + H+  (cytoplasm)
   Genes: G000_RS02305
   MetaNetX MNXR87216

9. 5-deoxy-glucuronate isomerase (EC 5.3.1.-) (5DGCLURI), EC 5.3.1.30
   5-Deoxy glucuronic acid ⇌ 2-deoxy-5-keto-D-gluconic acid  (cytoplasm)
   Genes: G000_RS02320 or WP_002886959.1
   MetaNetX MNXR18179

10. 2-Deoxy-5-Keto-D-gluconate kinase (D5KGK), EC 2.7.1.92
   ATP + 2-deoxy-5-keto-D-gluconic acid → ADP + 6-phosphonato-5-dehydro-2-deoxy-D-gluconate(3-) + H+  (cytoplasm)
   Genes: G000_RS02310 and (G000_RS02320 or WP_002886959.1)
   MetaNetX MNXR8291

11. 2-Deoxy-5-keto-D-gluconate 6-phosphate aldolase (D5KGPA), EC 4.1.2.29
   6-phosphonato-5-dehydro-2-deoxy-D-gluconate(3-) → Dihydroxyacetone phosphate + 3-oxopropanoate  (cytoplasm)
   MetaNetX MNXR7164

12. D-2,3-Dikety 4-deoxy-epi-inisitol dehydratase (DKDID2), EC 3.7.1.22
   D-2,3-Diketo 4-deoxy-epi-inositol + H2O → 5-Deoxy glucuronic acid + H+  (cytoplasm)
   Genes: G000_RS02305 or G000_RS09920
   MetaNetX MNXR75503

13. Inositol-1, 4, 5-Trisphosphate 3-Kinase (MI145PK)
   ATP + 1D-myo-inositol 1,4,5-trisphosphate(6-) → ADP + H+ + 1D-myo-inositol 1,3,4,5-tetrakisphosphate(8-)  (cytoplasm)
   Genes: G000_RS20795 or WP_002898174.1
   MetaNetX MNXR101564

14. Inositol-3, 4-Bisphosphate 4-Phosphatase (MI34PP), EC 3.1.3.66
   H2O + 1D-myo-Inositol 3,4-bisphosphate → 1D-myo-inositol 3-phosphate(2-) + phosphate  (cytoplasm)
   Genes: G000_RS02640
   MetaNetX MNXR100776

15. Myo-Inositol 3-Phosphatase (MI3PP), EC 3.1.3.25
   H2O + 1D-myo-inositol 3-phosphate(2-) → myo-inositol + phosphate  (cytoplasm)
   Genes: G000_RS03400 or G000_RS22565 or G000_RS11595
   Rhea 30742; KEGG R01187; MetaNetX MNXR101574

16. Myo-Inositol 4-Phosphatase (MI4PP), EC 3.1.3.25
   H2O + 1D-myo-inositol 4-phosphate(2-) → myo-inositol + phosphate  (cytoplasm)
   Genes: G000_RS11595 or G000_RS22565 or G000_RS03400
   Rhea 30738; KEGG R01186; MetaNetX MNXR101579

17. myo-Inositol-hexakisphosphate 6-phosphohydrolase (MINOHPPH)
   H2O + myo-inositol hexakisphosphate(12-) ⇌ myo-inositol 1,3,4,5,6-pentakisphosphate(10-) + phosphate  (cytoplasm)
   Genes: WP_002887797.1 or G000_RS25350 or G000_RS26805